# Biosynthesis of secondary metabolites - Achromobacter sp. ES-001 (part 3 of 3)
KEGG pathway acha01110
Organism: Achromobacter sp. ES-001 (Prokaryotes > Bacteria > Betaproteobacteria > Achromobacter)
Projected from a reference pathway through KEGG orthologs, so not all of it need apply to this organism.

Further reactions:
Links Glycerol and Glycerone. Glycerol + NAD+ <=> Glycerone + NADH + H+ (R01034, EC 1.1.1.6). Catalysed by glycerol dehydrogenase: KYT87_20950.
Links D-Glyceraldehyde and D-Glycerate. D-Glyceraldehyde + NAD+ + H2O <=> D-Glycerate + NADH + H+ (R01752, EC 1.2.1.3). Catalysed by aldehyde dehydrogenase (NAD+): KYT87_10625, KYT87_25720.
CDP-diacylglycerol <=> Phosphatidylserine. CDP-diacylglycerol + L-Serine <=> CMP + Phosphatidylserine (R01800, EC 2.7.8.8). Catalysed by CDP-diacylglycerol---serine O-phosphatidyltransferase: pssA (KYT87_05735).
Phosphatidylserine <=> Phosphatidylethanolamine. Phosphatidylserine <=> Phosphatidylethanolamine + CO2 (R02055, EC 4.1.1.65). Catalysed by phosphatidylserine decarboxylase: asd (KYT87_13910).
Phosphatidate <=> CDP-diacylglycerol. CTP + Phosphatidate <=> Diphosphate + CDP-diacylglycerol (R01799, EC 2.7.7.41). Catalysed by phosphatidate cytidylyltransferase: KYT87_11535.
Phosphatidate <=> 1-Acyl-sn-glycerol 3-phosphate. Phosphatidate + CoA <=> 1-Acyl-sn-glycerol 3-phosphate + Acyl-CoA (R02241, EC 2.3.1.51). Catalysed by 1-acyl-sn-glycerol-3-phosphate acyltransferase: KYT87_02530, KYT87_03905.
Phosphatidylcholine <=> 1,2-Diacyl-sn-glycerol. Phosphatidylcholine + H2O <=> 1,2-Diacyl-sn-glycerol + Choline phosphate (R01312, EC 3.1.4.3). Catalysed by phospholipase C: KYT87_06345, KYT87_08625, KYT87_10825, KYT87_25030.
1,2-Diacyl-sn-glycerol <=> Phosphatidate. ATP + 1,2-Diacyl-sn-glycerol <=> ADP + Phosphatidate (R02240, EC 2.7.1.107). Catalysed by diacylglycerol kinase (ATP): KYT87_24945.
Phosphatidylethanolamine <=> 1,2-Diacyl-sn-glycerol. Phosphatidylethanolamine + H2O <=> 1,2-Diacyl-sn-glycerol + Ethanolamine phosphate (R02052, EC 3.1.4.3). Catalysed by phospholipase C: KYT87_06345, KYT87_08625, KYT87_10825, KYT87_25030.
ADP <=> ATP. ATP + NDP <=> ADP + Nucleoside triphosphate (R00331, EC 2.7.4.6). Catalysed by nucleoside-diphosphate kinase: ndk (KYT87_09105).
L-Glutamate 5-semialdehyde <=> L-Glutamyl 5-phosphate. L-Glutamate 5-semialdehyde + Orthophosphate + NADP+ <=> L-Glutamyl 5-phosphate + NADPH + H+ (R03313, EC 1.2.1.41). Catalysed by glutamate-5-semialdehyde dehydrogenase: KYT87_20745.
N-Acetyl-L-glutamate 5-semialdehyde <=> N-Acetyl-L-glutamate 5-phosphate. N-Acetyl-L-glutamate 5-semialdehyde + Orthophosphate + NADP+ <=> N-Acetyl-L-glutamate 5-phosphate + NADPH + H+ (R03443, EC 1.2.1.38). Catalysed by N-acetyl-gamma-glutamyl-phosphate reductase: argC (KYT87_02825), argC (KYT87_15025).
S-Adenosylmethioninamine + Putrescine <=> Spermidine. S-Adenosylmethioninamine + Putrescine <=> 5'-Methylthioadenosine + Spermidine (R01920, EC 2.5.1.16). Catalysed by spermidine synthase: KYT87_01240, KYT87_14210, KYT87_18455.
L-Ornithine <=> L-Proline. L-Ornithine <=> L-Proline + Ammonia (R00671, EC 4.3.1.12). Catalysed by ornithine cyclodeaminase: KYT87_01340.
sn-Glycerol 3-phosphate <=> Glycerone phosphate. sn-Glycerol 3-phosphate + NAD+ <=> Glycerone phosphate + NADH + H+ (R00842, EC 1.1.1.94). Catalysed by glycerol-3-phosphate dehydrogenase (NAD(P)+): KYT87_27820.
sn-Glycerol 3-phosphate <=> Glycerone phosphate. sn-Glycerol 3-phosphate + NADP+ <=> Glycerone phosphate + NADPH + H+ (R00844, EC 1.1.1.94). Catalysed by glycerol-3-phosphate dehydrogenase (NAD(P)+): KYT87_27820.
sn-Glycerol 3-phosphate <=> Glycerone phosphate. sn-Glycerol 3-phosphate + FAD <=> Glycerone phosphate + FADH2 (R00848, EC 1.1.5.3). Catalysed by glycerol-3-phosphate dehydrogenase: KYT87_12995, KYT87_16955.
sn-Glycerol 3-phosphate <=> 1-Acyl-sn-glycerol 3-phosphate. Acyl phosphate + sn-Glycerol 3-phosphate <=> 1-Acyl-sn-glycerol 3-phosphate + Orthophosphate (R12241, EC 2.3.1.275). Catalysed by acyl phosphate:glycerol-3-phosphate acyltransferase: plsY (KYT87_13220).
D-Ribulose 5-phosphate <=> D-Xylulose 5-phosphate (R01529, EC 5.1.3.1). Catalysed by ribulose-phosphate 3-epimerase: rpe (KYT87_01665).
2-Polyprenyl-6-methoxyphenol <=> 2-Polyprenyl-6-methoxy-1,4-benzoquinone. 2-Polyprenyl-6-methoxyphenol + Oxygen <=> 2-Polyprenyl-6-methoxy-1,4-benzoquinone + H2O (R08773, EC 1.14.13.-). Catalysed by 2-octaprenyl-6-methoxyphenol hydroxylase: KYT87_04470.
2-Polyprenyl-6-methoxy-1,4-benzoquinone <=> 2-Polyprenyl-3-methyl-6-methoxy-1,4-benzoquinone. 2-Polyprenyl-6-methoxy-1,4-benzoquinone + S-Adenosyl-L-methionine <=> 2-Polyprenyl-3-methyl-6-methoxy-1,4-benzoquinone + S-Adenosyl-L-homocysteine (R08774). Catalysed by demethylmenaquinone methyltransferase / 2-methoxy-6-polyprenyl-1,4-benzoquinol methylase: ubiE.
2-Polyprenyl-3-methyl-6-methoxy-1,4-benzoquinone <=> 2-Polyprenyl-3-methyl-5-hydroxy-6-methoxy-1,4-benzoquinone. 2-Polyprenyl-3-methyl-6-methoxy-1,4-benzoquinone + Reduced acceptor + Oxygen <=> 2-Polyprenyl-3-methyl-5-hydroxy-6-methoxy-1,4-benzoquinone + Acceptor + H2O (R08775, EC 1.14.13.-). Catalysed by 3-demethoxyubiquinol 3-hydroxylase: coq7.
D-Fructose 1,6-bisphosphate <=> Glycerone phosphate + D-Glyceraldehyde 3-phosphate (R01068, EC 4.1.2.13). Catalysed by fructose-bisphosphate aldolase, class II: fba (KYT87_22650).
D-Glyceraldehyde 3-phosphate <=> Glycerone phosphate (R01015, EC 5.3.1.1). Catalysed by triosephosphate isomerase (TIM): tpiA (KYT87_05815).
D-Glyceraldehyde 3-phosphate <=> 3-Phospho-D-glyceroyl phosphate. D-Glyceraldehyde 3-phosphate + Orthophosphate + NAD+ <=> 3-Phospho-D-glyceroyl phosphate + NADH + H+ (R01061, EC 1.2.1.12). Catalysed by glyceraldehyde 3-phosphate dehydrogenase (phosphorylating): gap (KYT87_22875).
D-Glyceraldehyde 3-phosphate + D-Fructose 6-phosphate <=> D-Erythrose 4-phosphate + D-Xylulose 5-phosphate. D-Fructose 6-phosphate + D-Glyceraldehyde 3-phosphate <=> D-Erythrose 4-phosphate + D-Xylulose 5-phosphate (R01067, EC 2.2.1.1). Catalysed by transketolase: KYT87_20935, KYT87_20940, tkt (KYT87_22880).
D-Glyceraldehyde 3-phosphate + Sedoheptulose 7-phosphate <=> D-Xylulose 5-phosphate + D-Ribose 5-phosphate. Sedoheptulose 7-phosphate + D-Glyceraldehyde 3-phosphate <=> D-Ribose 5-phosphate + D-Xylulose 5-phosphate (R01641, EC 2.2.1.1). Catalysed by transketolase: KYT87_20935, KYT87_20940, tkt.
D-Ribose 5-phosphate <=> 5-Phospho-alpha-D-ribose 1-diphosphate. ATP + D-Ribose 5-phosphate <=> AMP + 5-Phospho-alpha-D-ribose 1-diphosphate (R01049, EC 2.7.6.1). Catalysed by ribose-phosphate pyrophosphokinase: KYT87_23875, KYT87_25105.
D-Ribose 5-phosphate <=> D-Ribulose 5-phosphate (R01056, EC 5.3.1.6). Catalysed by ribose 5-phosphate isomerase A: rpiA (KYT87_08615).
D-Glyceraldehyde 3-phosphate + Sedoheptulose 7-phosphate <=> D-Erythrose 4-phosphate + D-Fructose 6-phosphate. Sedoheptulose 7-phosphate + D-Glyceraldehyde 3-phosphate <=> D-Erythrose 4-phosphate + D-Fructose 6-phosphate (R08575, EC 2.2.1.2). Catalysed by transaldolase: tal (KYT87_22305).
D-Fructose 6-phosphate <=> D-Fructose 1,6-bisphosphate. D-Fructose 1,6-bisphosphate + H2O <=> D-Fructose 6-phosphate + Orthophosphate (R00762, EC 3.1.3.11). Catalysed by fructose-1,6-bisphosphatase I: KYT87_08135.
L-2-Aminoadipate <=> 2-Oxoadipate. L-2-Aminoadipate + 2-Oxoglutarate <=> 2-Oxoadipate + L-Glutamate (R01939, EC 2.6.1.39). Catalysed by 2-aminoadipate transaminase: KYT87_27975, KYT87_28925.
2-Oxoadipate <=> Glutaryl-CoA. 2-Oxoadipate + CoA + NAD+ <=> Glutaryl-CoA + CO2 + NADH + H+ (R01933, EC 1.2.1.-). Catalysed by dihydrolipoyl dehydrogenase: lpdA, KYT87_13295; 2-oxoglutarate dehydrogenase E2 component (dihydrolipoamide succinyltransferase): odhB.
Glutaryl-CoA <=> Crotonoyl-CoA. Glutaryl-CoA + Electron-transferring flavoprotein <=> Crotonoyl-CoA + Reduced electron-transferring flavoprotein + CO2 (R02488, EC 1.3.8.6). Catalysed by glutaryl-CoA dehydrogenase: KYT87_22490.
Indole <=> L-Tryptophan. L-Serine + Indole <=> L-Tryptophan + H2O (R00674, EC 4.2.1.20). Catalysed by tryptophan synthase alpha chain: trpA; tryptophan synthase beta chain: trpB.
S-Adenosyl-L-methionine <=> S-Adenosylmethioninamine. S-Adenosyl-L-methionine + H+ <=> S-Adenosylmethioninamine + CO2 (R00178, EC 4.1.1.50). Catalysed by S-adenosylmethionine decarboxylase: speD (KYT87_18430).
L-Arginine <=> Urea + L-Ornithine. L-Arginine + H2O <=> L-Ornithine + Urea (R00551, EC 3.5.3.1). Catalysed by arginase: rocF (KYT87_13880).
Urea <=> Urea-1-carboxylate. ATP + Urea + HCO3- <=> ADP + Orthophosphate + Urea-1-carboxylate (R00774, EC 6.3.4.6). Catalysed by urea/guanidine carboxylase: uca (KYT87_23275).
Urea-1-carboxylate <=> CO2. Urea-1-carboxylate + H2O <=> 2 CO2 + 2 Ammonia (R00005, EC 3.5.1.54). Catalysed by allophanate hydrolase: atzF (KYT87_23280).
L-Arginine <=> Agmatine. L-Arginine <=> Agmatine + CO2 (R00566, EC 4.1.1.19). Catalysed by arginine decarboxylase: KYT87_25410.
Agmatine <=> Putrescine. Agmatine + H2O <=> Putrescine + Urea (R01157, EC 3.5.3.11). Catalysed by agmatinase: KYT87_22580.
Propanoyl-CoA <=> (S)-Methylmalonyl-CoA. ATP + Propanoyl-CoA + HCO3- <=> ADP + Orthophosphate + (S)-Methylmalonyl-CoA (R01859, EC 6.4.1.3). Catalysed by acetyl-CoA/propionyl-CoA/long-chain acyl-CoA carboxylase, biotin carboxylase, biotin carboxyl carrier protein: KYT87_14455.
Prephenate <=> 3-(4-Hydroxyphenyl)pyruvate. Prephenate + NAD+ <=> 3-(4-Hydroxyphenyl)pyruvate + CO2 + NADH + H+ (R01728, EC 1.3.1.12). Catalysed by prephenate dehydrogenase: KYT87_07325.
Isocitrate <=> Oxalosuccinate. Isocitrate + NADP+ <=> Oxalosuccinate + NADPH + H+ (R01899, EC 1.1.1.42). Catalysed by isocitrate dehydrogenase: icd (KYT87_05465), KYT87_14950.
Oxalosuccinate <=> 2-Oxoglutarate. Oxalosuccinate <=> 2-Oxoglutarate + CO2 (R00268, EC 1.1.1.42). Catalysed by isocitrate dehydrogenase: icd, KYT87_14950.
(S)-Malate <=> Fumarate. (S)-Malate <=> Fumarate + H2O (R01082, EC 4.2.1.2). Catalysed by fumarate hydratase, class I: KYT87_03930; fumarate hydratase, class II: fumC (KYT87_04090).
D-Glucose 1-phosphate <=> alpha-D-Glucose 6-phosphate (R00959, EC 5.4.2.2). Catalysed by phosphomannomutase / phosphoglucomutase: KYT87_18840, KYT87_25245.
alpha-D-Glucose 6-phosphate <=> beta-D-Glucose 6-phosphate (R02739, EC 5.3.1.9). Catalysed by glucose-6-phosphate isomerase: pgi (KYT87_18835), pgi (KYT87_25250), pgi (KYT87_28845).
D-Glucono-1,5-lactone 6-phosphate <=> 6-Phospho-D-gluconate. D-Glucono-1,5-lactone 6-phosphate + H2O <=> 6-Phospho-D-gluconate (R02035, EC 3.1.1.31). Catalysed by 6-phosphogluconolactonase: KYT87_18150, KYT87_23705.
alpha-D-Glucose 6-phosphate <=> beta-D-Fructose 6-phosphate (R02740, EC 5.3.1.9). Catalysed by glucose-6-phosphate isomerase: pgi.
alpha-D-Glucose 6-phosphate <=> D-Fructose 6-phosphate (R13199, EC 5.3.1.9). Catalysed by glucose-6-phosphate isomerase: pgi.
D-Glucose 1-phosphate <=> D-Glucose 6-phosphate (R08639, EC 5.4.2.2). Catalysed by phosphomannomutase / phosphoglucomutase: KYT87_18840, KYT87_25245.
D-Glucono-1,5-lactone <=> D-Gluconic acid. D-Glucono-1,5-lactone + H2O <=> D-Gluconic acid (R01519, EC 3.1.1.17). Catalysed by gluconolactonase: KYT87_14830, KYT87_15625.
D-Glucose 6-phosphate <=> D-Fructose 6-phosphate (R00771, EC 5.3.1.9). Catalysed by glucose-6-phosphate isomerase: pgi.
1D-myo-Inositol 3-phosphate <=> myo-Inositol. 1D-myo-Inositol 3-phosphate + H2O <=> myo-Inositol + Orthophosphate (R01187, EC 3.1.3.25). Catalysed by myo-inositol-1(or 4)-monophosphatase: KYT87_03545, KYT87_19200.
Starch <=> Maltose + Dextrin. Starch <=> Dextrin + Maltose (R02112, EC 3.2.1.1). Catalysed by maltose alpha-D-glucosyltransferase / alpha-amylase: treS (KYT87_14535).
Maltodextrin <=> Maltose. Maltodextrin + H2O <=> Maltose (R11262, EC 3.2.1.1). Catalysed by maltose alpha-D-glucosyltransferase / alpha-amylase: treS.
L-Homoserine <=> O-Succinyl-L-homoserine. Succinyl-CoA + L-Homoserine <=> CoA + O-Succinyl-L-homoserine (R01777, EC 2.3.1.46). Catalysed by homoserine O-acetyltransferase/O-succinyltransferase: KYT87_02060.
Succinate <=> Succinyl-CoA. ATP + Succinate + CoA <=> ADP + Orthophosphate + Succinyl-CoA (R00405, EC 6.2.1.5). Catalysed by succinyl-CoA synthetase alpha subunit: sucD (KYT87_08005); succinyl-CoA synthetase beta subunit: sucC (KYT87_08000).
Succinate <=> Fumarate. Quinone + Succinate <=> Hydroquinone + Fumarate (R02164, EC 1.3.5.1). Catalysed by succinate dehydrogenase flavoprotein subunit: sdhA (KYT87_06925); succinate dehydrogenase iron-sulfur subunit: KYT87_06930; succinate dehydrogenase cytochrome b subunit: sdhC (KYT87_06915); succinate dehydrogenase membrane anchor subunit: sdhD (KYT87_06920).
Succinate <=> Succinyl-CoA. Succinyl-CoA + Acetate <=> Acetyl-CoA + Succinate (R10343, EC 2.8.3.18). Catalysed by succinyl-CoA:acetate CoA-transferase: KYT87_20835.
L-Threonine <=> Glycine. L-Threonine <=> Glycine + Acetaldehyde (R00751, EC 4.1.2.48). Catalysed by threonine aldolase: KYT87_00050, KYT87_01835, ltaE (KYT87_06700).
L-Threonine <=> 2-Oxobutanoate. L-Threonine <=> 2-Oxobutanoate + Ammonia (R00996, EC 4.3.1.19). Catalysed by threonine dehydratase: KYT87_05760, ilvA.
Penicillin <=> 6-Aminopenicillanate. Penicillin + H2O <=> Carboxylate + 6-Aminopenicillanate (R02170, EC 3.5.1.11). Catalysed by penicillin G amidase: KYT87_05905, KYT87_17620.
Fe-coproporphyrin III <=> Coproporphyrin III. Fe-coproporphyrin III + 2 H+ <=> Coproporphyrin III + Fe2+ (R11329, EC 4.99.1.9). Catalysed by protoporphyrin/coproporphyrin ferrochelatase: hemH.
Aminofructose 6-phosphate <=> Iminoerythrose 4-phosphate. Aminofructose 6-phosphate + D-Ribose 5-phosphate <=> Iminoerythrose 4-phosphate + Sedoheptulose 7-phosphate (R06590, EC 2.2.1.1). Catalysed by transketolase: KYT87_20935, KYT87_20940, tkt.
AMP <=> ADP. ATP + AMP <=> 2 ADP (R00127, EC 2.7.4.3). Catalysed by adenylate kinase: adk (KYT87_17295).
IMP <=> 1-(5'-Phosphoribosyl)-5-formamido-4-imidazolecarboxamide. IMP + H2O <=> 1-(5'-Phosphoribosyl)-5-formamido-4-imidazolecarboxamide (R01127, EC 3.5.4.10). Catalysed by phosphoribosylaminoimidazolecarboxamide formyltransferase / IMP cyclohydrolase: purH (KYT87_04455).
IMP <=> Xanthosine 5'-phosphate. IMP + NAD+ + H2O <=> Xanthosine 5'-phosphate + NADH + H+ (R01130, EC 1.1.1.205). Catalysed by IMP dehydrogenase: guaB (KYT87_12150).
Xanthosine 5'-phosphate <=> Xanthosine. Xanthosine 5'-phosphate + H2O <=> Xanthosine + Orthophosphate (R02719, EC 3.1.3.5). Catalysed by 5'-nucleotidase: KYT87_26745; 5'/3'-nucleotidase: surE (KYT87_13225).
L-Asparagine <=> L-Aspartate. L-Asparagine + H2O <=> L-Aspartate + Ammonia (R00485, EC 3.5.1.1). Catalysed by L-asparaginase: KYT87_29505; L-asparaginase / beta-aspartyl-peptidase: KYT87_06780.
Sulfate <=> Adenylyl sulfate. ATP + Sulfate <=> Diphosphate + Adenylyl sulfate (R00529, EC 2.7.7.4). Catalysed by sulfate adenylyltransferase subunit 1: KYT87_07455; sulfate adenylyltransferase subunit 2: cysD (KYT87_07450).
L-Asparagine <=> L-Aspartate. ATP + L-Aspartate + L-Glutamine + H2O <=> AMP + Diphosphate + L-Asparagine + L-Glutamate (R00578, EC 6.3.5.4). Catalysed by asparagine synthase (glutamine-hydrolysing): asnB (KYT87_25270).
N-Acetylornithine <=> L-Ornithine. N-Acetylornithine + H2O <=> Acetate + L-Ornithine (R00669, EC 3.5.1.16). Catalysed by acetylornithine deacetylase: argE (KYT87_06440), KYT87_23550.
(S)-Lactate <=> Pyruvate. (S)-Lactate + NAD+ <=> Pyruvate + NADH + H+ (R00703, EC 1.1.1.27). Catalysed by L-lactate dehydrogenase: KYT87_28180.
Ethanol <=> Acetaldehyde. Ethanol + NADP+ <=> Acetaldehyde + NADPH + H+ (R00746, EC 1.1.1.2). Catalysed by alcohol dehydrogenase (NADP+): KYT87_18325.
Ethanol <=> Acetaldehyde. Ethanol + NAD+ <=> Acetaldehyde + NADH + H+ (R00754, EC 1.1.1.1). Catalysed by S-(hydroxymethyl)glutathione dehydrogenase / alcohol dehydrogenase: KYT87_01380; alcohol dehydrogenase, propanol-preferring: KYT87_13865, adhP (KYT87_22435).
5-Phosphoribosylamine <=> 5-Phospho-alpha-D-ribose 1-diphosphate. 5-Phosphoribosylamine + Diphosphate + L-Glutamate <=> L-Glutamine + 5-Phospho-alpha-D-ribose 1-diphosphate + H2O (R01072, EC 2.4.2.14). Catalysed by amidophosphoribosyltransferase: purF (KYT87_11470).
L-Leucine <=> 4-Methyl-2-oxopentanoate. L-Leucine + 2-Oxoglutarate <=> 4-Methyl-2-oxopentanoate + L-Glutamate (R01090, EC 2.6.1.42). Catalysed by branched-chain amino acid aminotransferase: KYT87_06350.
Butanoyl-CoA <=> Crotonoyl-CoA. Butanoyl-CoA + NAD+ <=> Crotonoyl-CoA + NADH + H+ (R01171, EC 1.3.1.44). Catalysed by enoyl-[acyl-carrier protein] reductase / trans-2-enoyl-CoA reductase (NAD+): KYT87_13360.
Butanoyl-CoA <=> Crotonoyl-CoA. Butanoyl-CoA + FAD <=> FADH2 + Crotonoyl-CoA (R01175, EC 1.3.8.1, 1.3.8.7). Catalysed by butyryl-CoA dehydrogenase: KYT87_13045; acyl-CoA dehydrogenase: KYT87_02425, KYT87_11435, KYT87_13530, KYT87_26100.
alpha-D-Glucose <=> beta-D-Glucose (R01602, EC 5.1.3.3). Catalysed by aldose 1-epimerase: KYT87_19410.
Apo-[acyl-carrier protein] <=> Acyl-carrier protein. CoA + Apo-[acyl-carrier protein] <=> Adenosine 3',5'-bisphosphate + Acyl-carrier protein (R01625, EC 2.7.8.7). Catalysed by holo-[acyl-carrier protein] synthase: acpS (KYT87_18370); enterobactin synthetase component D / holo-[acyl-carrier protein] synthase: KYT87_14750.
(S)-3-Hydroxybutanoyl-CoA <=> Acetoacetyl-CoA. (S)-3-Hydroxybutanoyl-CoA + NAD+ <=> Acetoacetyl-CoA + NADH + H+ (R01975, EC 1.1.1.35). Catalysed by 3-hydroxyacyl-CoA dehydrogenase / enoyl-CoA hydratase / 3-hydroxybutyryl-CoA epimerase: KYT87_18950.
N-Acetylornithine <=> N-Acetyl-L-glutamate 5-semialdehyde. N-Acetylornithine + 2-Oxoglutarate <=> N-Acetyl-L-glutamate 5-semialdehyde + L-Glutamate (R02283, EC 2.6.1.11). Catalysed by acetylornithine/N-succinyldiaminopimelate aminotransferase: KYT87_00385, KYT87_08480.
(S)-3-Hydroxybutanoyl-CoA <=> Crotonoyl-CoA. (S)-3-Hydroxybutanoyl-CoA <=> Crotonoyl-CoA + H2O (R03026, EC 4.2.1.17). Catalysed by enoyl-CoA hydratase: KYT87_01755; 3-hydroxyacyl-CoA dehydrogenase / enoyl-CoA hydratase / 3-hydroxybutyryl-CoA epimerase: KYT87_18950.
(S)-2-Methylbutanoyl-CoA <=> 2-Methylbut-2-enoyl-CoA. (S)-2-Methylbutanoyl-CoA + Acceptor <=> 2-Methylbut-2-enoyl-CoA + Reduced acceptor (R03172, EC 1.3.8.1, 1.3.8.7). Catalysed by butyryl-CoA dehydrogenase: KYT87_13045; acyl-CoA dehydrogenase: KYT87_02425, KYT87_11435, KYT87_13530, KYT87_26100.
Links (S)-2-Methylbutanoyl-CoA and CoA. (S)-2-Methylbutanoyl-CoA + Enzyme N6-(dihydrolipoyl)lysine <=> CoA + [Dihydrolipoyllysine-residue (2-methylpropanoyl)transferase] S-(2-methylbutanoyl)dihydrolipoyllysine (R03174, EC 2.3.1.168). Catalysed by 2-oxoisovalerate dehydrogenase E2 component (dihydrolipoyl transacylase): KYT87_10685.
5-Phosphoribosylamine <=> 5'-Phosphoribosylglycinamide. ATP + 5-Phosphoribosylamine + Glycine <=> ADP + Orthophosphate + 5'-Phosphoribosylglycinamide (R04144, EC 6.3.4.13). Catalysed by phosphoribosylamine---glycine ligase: purD (KYT87_08795).
5'-Phosphoribosylglycinamide <=> 5'-Phosphoribosyl-N-formylglycinamide. 10-Formyltetrahydrofolate + 5'-Phosphoribosylglycinamide <=> Tetrahydrofolate + 5'-Phosphoribosyl-N-formylglycinamide (R04325, EC 2.1.2.2). Catalysed by phosphoribosylglycinamide formyltransferase 1: purN (KYT87_17035).
5'-Phosphoribosyl-N-formylglycinamide <=> 2-(Formamido)-N1-(5'-phosphoribosyl)acetamidine. ATP + 5'-Phosphoribosyl-N-formylglycinamide + L-Glutamine + H2O <=> ADP + Orthophosphate + 2-(Formamido)-N1-(5'-phosphoribosyl)acetamidine + L-Glutamate (R04463, EC 6.3.5.3). Catalysed by phosphoribosylformylglycinamidine synthase: purL (KYT87_16295).
2-(Formamido)-N1-(5'-phosphoribosyl)acetamidine <=> Aminoimidazole ribotide. ATP + 2-(Formamido)-N1-(5'-phosphoribosyl)acetamidine <=> ADP + Orthophosphate + Aminoimidazole ribotide (R04208, EC 6.3.3.1). Catalysed by phosphoribosylformylglycinamidine cyclo-ligase: purM (KYT87_04060).
Aminoimidazole ribotide <=> 5-Carboxyamino-1-(5-phospho-D-ribosyl)imidazole. ATP + Aminoimidazole ribotide + HCO3- <=> ADP + Orthophosphate + 5-Carboxyamino-1-(5-phospho-D-ribosyl)imidazole (R07404, EC 6.3.4.18). Catalysed by 5-(carboxyamino)imidazole ribonucleotide synthase: KYT87_22620.
5-Carboxyamino-1-(5-phospho-D-ribosyl)imidazole <=> 1-(5-Phospho-D-ribosyl)-5-amino-4-imidazolecarboxylate (R07405, EC 5.4.99.18). Catalysed by 5-(carboxyamino)imidazole ribonucleotide mutase: purE (KYT87_22625).
1-(5-Phospho-D-ribosyl)-5-amino-4-imidazolecarboxylate <=> 1-(5'-Phosphoribosyl)-5-amino-4-(N-succinocarboxamide)-imidazole. ATP + 1-(5-Phospho-D-ribosyl)-5-amino-4-imidazolecarboxylate + L-Aspartate <=> ADP + Orthophosphate + 1-(5'-Phosphoribosyl)-5-amino-4-(N-succinocarboxamide)-imidazole (R04591, EC 6.3.2.6). Catalysed by phosphoribosylaminoimidazole-succinocarboxamide synthase: KYT87_22640.
1-(5'-Phosphoribosyl)-5-amino-4-(N-succinocarboxamide)-imidazole <=> 1-(5'-Phosphoribosyl)-5-amino-4-imidazolecarboxamide. 1-(5'-Phosphoribosyl)-5-amino-4-(N-succinocarboxamide)-imidazole <=> Fumarate + 1-(5'-Phosphoribosyl)-5-amino-4-imidazolecarboxamide (R04559, EC 4.3.2.2). Catalysed by adenylosuccinate lyase: purB (KYT87_08230).
1-(5'-Phosphoribosyl)-5-amino-4-imidazolecarboxamide <=> 1-(5'-Phosphoribosyl)-5-formamido-4-imidazolecarboxamide. 10-Formyltetrahydrofolate + 1-(5'-Phosphoribosyl)-5-amino-4-imidazolecarboxamide <=> Tetrahydrofolate + 1-(5'-Phosphoribosyl)-5-formamido-4-imidazolecarboxamide (R04560, EC 2.1.2.3). Catalysed by phosphoribosylaminoimidazolecarboxamide formyltransferase / IMP cyclohydrolase: purH.
5'-Phosphoribosylglycinamide <=> 5'-Phosphoribosyl-N-formylglycinamide. Formate + ATP + 5'-Phosphoribosylglycinamide <=> ADP + Orthophosphate + 5'-Phosphoribosyl-N-formylglycinamide (R06974, EC 6.3.1.21). Catalysed by phosphoribosylglycinamide formyltransferase 2: purT (KYT87_28055).
(2S,3S)-3-Hydroxy-2-methylbutanoyl-CoA <=> 2-Methylacetoacetyl-CoA. (2S,3S)-3-Hydroxy-2-methylbutanoyl-CoA + NAD+ <=> 2-Methylacetoacetyl-CoA + NADH + H+ (R04203, EC 1.1.1.35). Catalysed by 3-hydroxyacyl-CoA dehydrogenase / enoyl-CoA hydratase / 3-hydroxybutyryl-CoA epimerase: KYT87_18950.
(2S,3S)-3-Hydroxy-2-methylbutanoyl-CoA <=> 2-Methylbut-2-enoyl-CoA. (2S,3S)-3-Hydroxy-2-methylbutanoyl-CoA <=> 2-Methylbut-2-enoyl-CoA + H2O (R04204, EC 4.2.1.17). Catalysed by enoyl-CoA hydratase: KYT87_01755; 3-hydroxyacyl-CoA dehydrogenase / enoyl-CoA hydratase / 3-hydroxybutyryl-CoA epimerase: KYT87_18950.
2-Octaprenyl-6-methoxy-1,4-benzoquinone <=> 2-Octaprenyl-3-methyl-6-methoxy-1,4-benzoquinone. 2-Octaprenyl-6-methoxy-1,4-benzoquinone + S-Adenosyl-L-methionine <=> 2-Octaprenyl-3-methyl-6-methoxy-1,4-benzoquinone + S-Adenosyl-L-homocysteine (R04990). Catalysed by demethylmenaquinone methyltransferase / 2-methoxy-6-polyprenyl-1,4-benzoquinol methylase: ubiE.
2-Octaprenyl-3-methyl-5-hydroxy-6-methoxy-1,4-benzoquinone <=> Ubiquinone-8. 2-Octaprenyl-3-methyl-5-hydroxy-6-methoxy-1,4-benzoquinone + S-Adenosyl-L-methionine <=> Ubiquinone-8 + S-Adenosyl-L-homocysteine (R05614, EC 2.1.1.64). Catalysed by 2-polyprenyl-6-hydroxyphenyl methylase / 3-demethylubiquinone-9 3-methyltransferase: ubiG.
Ethanol <=> Acetaldehyde. Ethanol + Ubiquinone <=> Acetaldehyde + Ubiquinol (R09479, EC 1.1.5.5). Catalysed by alcohol dehydrogenase (quinone), cytochrome c subunit: KYT87_12320.
Very-long-chain acyl-CoA <=> Very-long-chain alpha-carboxyacyl-CoA. ATP + Very-long-chain acyl-CoA + HCO3- <=> ADP + Orthophosphate + Very-long-chain alpha-carboxyacyl-CoA (R13256, EC 6.4.1.-). Catalysed by acetyl-CoA/propionyl-CoA/long-chain acyl-CoA carboxylase, biotin carboxylase, biotin carboxyl carrier protein: KYT87_14455.
UDP-glucose <=> D-Glucose 1-phosphate. UTP + D-Glucose 1-phosphate <=> Diphosphate + UDP-glucose (R00289, EC 2.7.7.9). Catalysed by UTP--glucose-1-phosphate uridylyltransferase: galU (KYT87_04510), galU (KYT87_20465).
(S)-3-Methyl-2-oxopentanoic acid + Enzyme N6-(lipoyl)lysine <=> [Dihydrolipoyllysine-residue (2-methylpropanoyl)transferase] S-(2-methylbutanoyl)dihydrolipoyllysine + CO2 (R04225, EC 1.2.4.4). Catalysed by 2-oxoisovalerate dehydrogenase E1 component subunit alpha: KYT87_10675; 2-oxoisovalerate dehydrogenase E1 component subunit beta: KYT87_10680; 2-oxoisovalerate dehydrogenase E1 component: KYT87_26795.
Prephytoene diphosphate <=> all-trans-Phytoene + Diphosphate (R07270, EC 2.5.1.32). Catalysed by 15-cis-phytoene synthase: hpnD.
Enzyme N6-(dihydrolipoyl)lysine + NAD+ <=> Enzyme N6-(lipoyl)lysine + NADH + H+ (R07618, EC 1.8.1.4). Catalysed by dihydrolipoyl dehydrogenase: lpdA, KYT87_13295.

Other genes on the map:
plsX (KYT87_06515): (GenBank) phosphate acyltransferase PlsX [K03621; EC 2.3.1.274]
KYT87_01425: carbon-nitrogen hydrolase family protein [K12251; EC 3.5.1.53]
KYT87_15405: SCP2 sterol-binding domain-containing protein [K24843]

Modules complete in this genome:
Valine/isoleucine biosynthesis, pyruvate => valine / 2-oxobutanoate => isoleucine (M00019)
Shikimate pathway, phosphoenolpyruvate + erythrose-4P => chorismate (M00022)
Tryptophan biosynthesis, chorismate => tryptophan (M00023)
Phenylalanine biosynthesis, chorismate => phenylpyruvate => phenylalanine (M00024)
Histidine biosynthesis, PRPP => histidine (M00026)
Glyoxylate cycle (M00012)
Ubiquinone biosynthesis, prokaryotes, chorismate (+ polyprenyl-PP) => ubiquinol (M00117)
Threonine biosynthesis, aspartate => homoserine => threonine (M00018)
Heme biosynthesis, plants and bacteria, glutamate => heme (M00121)
Leucine biosynthesis, 2-oxoisovalerate => 2-oxoisocaproate (M00432)
Siroheme biosynthesis, glutamyl-tRNA => siroheme (M00846)
dTDP-L-Rha biosynthesis, Glc-1P => dTDP-L-Rha (M00793)
Ubiquinone biosynthesis, O2-independent, prokaryotes, chorismate (+ polyprenyl-PP) => ubiquinol (M00989)
